Tdel_smetana (saranicolesousa/S4WC): genome-scale metabolic model of an organism or community that the file does not name
File Tdel_smetana.xml in the GitHub repository saranicolesousa/S4WC.

The model has 1971 reactions, 1510 metabolites and 438 genes. Metabolites by compartment: cytosol 662, mitochondrion 269, peroxisome 262, extracellular 239, endoplasmic reticulum 60, lipid particle 14, nucleus 4.
The model file names no subsystems; reactions are grouped by the subsystem or pathway that their identifiers have in BiGG, VMH, KEGG or MetaCyc, so a group may be only a fragment of its pathway.

Subsystems (reactions, genes):
- Reactions with no subsystem: 447, 156
- Transport: 429, 6
- Exchange and demand reactions: 241, 0
- Fatty acid elongation: 147, 5
- Pyrimidine metabolism: 55, 24
- Purine metabolism: 54, 35
- Fatty acid biosynthesis: 43, 4
- Glycerophospholipid metabolism: 27, 24
- Glycine, serine and threonine metabolism: 22, 19
- Glycolysis / Gluconeogenesis: 21, 20
- fatty acid elongation -- saturated: 21, 2
- Alanine, aspartate and glutamate metabolism: 21, 17
- Arginine and proline metabolism: 20, 18
- Aminoacyl-tRNA biosynthesis: 19, 21
- Cysteine and methionine metabolism: 18, 18
- Steroid biosynthesis: 17, 15
- One carbon pool by folate: 17, 9
- Phenylalanine, tyrosine and tryptophan biosynthesis: 15, 12
- oleate beta-oxidation (isomerase-dependent, yeast): 15, 2
- Fructose and mannose metabolism: 13, 11
- Pentose phosphate pathway: 13, 12
- Nicotinate and nicotinamide metabolism: 13, 12
- Porphyrin and chlorophyll metabolism: 12, 12
- Thiamine metabolism: 12, 6
- Citrate cycle (TCA cycle): 11, 11
- Pyruvate metabolism: 11, 12
- Glycerolipid metabolism: 10, 17
- Glutathione metabolism: 10, 8
- Tryptophan metabolism: 10, 12
- Folate biosynthesis: 10, 5
- Biotin metabolism: 9, 6
- Inositol phosphate metabolism: 9, 10
- Vitamin B6 metabolism: 9, 5
- Pantothenate and CoA biosynthesis: 8, 7
- Terpenoid backbone biosynthesis: 8, 7
- Lysine biosynthesis: 8, 9
- Sphingolipid metabolism: 7, 7
- Riboflavin metabolism: 7, 7
- Amino sugar and nucleotide sugar metabolism: 7, 11
- Ubiquinone and other terpenoid-quinone biosynthesis: 7, 6
- Histidine metabolism: 7, 6
- Pentose and glucuronate interconversions: 7, 8
- Galactose metabolism: 7, 7
- Valine, leucine and isoleucine biosynthesis: 6, 6
- Carotenoid biosynthesis: 6, 0
- Starch and sucrose metabolism: 6, 6
- beta-Alanine metabolism: 5, 8
- Phenylalanine metabolism: 5, 9
- Fatty Acid Degradation: 4, 3
- Glyoxylate and dicarboxylate metabolism: 4, 5
- Biosynthesis of unsaturated fatty acids: 4, 1
- Butanoate metabolism: 3, 1
- Retinol metabolism: 3, 4
- Tyrosine metabolism: 3, 4
- Sulfur metabolism: 3, 3
- Carbon fixation in photosynthetic organisms: 3, 3
- Valine, leucine and isoleucine degradation: 3, 1
- Streptomycin biosynthesis: 3, 3
- (aminomethyl)phosphonate degradation: 3, 2
- Nitrogen metabolism: 3, 1
- superpathway of ergosterol biosynthesis I: 2, 4
- Taurine and hypotaurine metabolism: 2, 3
- ubiquinol-6 bypass biosynthesis (eukaryotic): 2, 0
- ethylene glycol biosynthesis (engineered): 1, 2
- Methane metabolism: 1, 2
- formaldehyde oxidation II (glutathione-dependent): 1, 2
- heterolactic fermentation: 1, 1
- superpathway of branched chain amino acid biosynthesis: 1, 1
- Ascorbate and aldarate metabolism: 1, 1
- pyruvate fermentation to acetate and lactate I: 1, 1
- superpathway of cytosolic glycolysis (plants), pyruvate dehydrogenase and TCA cycle: 1, 1
- Synthesis and degradation of ketone bodies: 1, 2
- N-Glycan biosynthesis: 1, 1
- L-tryptophan degradation VIII (to tryptophol): 1, 1
- sedoheptulose bisphosphate bypass: 1, 2
- inositol diphosphates biosynthesis: 1, 1
- Ether lipid metabolism: 1, 1
- NAD/NADH phosphorylation and dephosphorylation: 1, 0
- superpathway of chorismate metabolism: 1, 1
- pyruvate fermentation to ethanol II: 1, 1
- pyruvate fermentation to acetoin III: 1, 1
- Furfural degradation: 1, 0
- C5-Branched dibasic acid metabolism: 1, 2
- firefly bioluminescence: 1, 1
- beta-alanine biosynthesis II: 1, 1
- Propanoate metabolism: 1, 0
- Aminobenzoate degradation: 1, 0

Biomass reaction BIOMASS reaction: 0.253 (1->3)-beta-D-glucan 1 g [cytosol] + 0.048 ash 1 g [cytosol] + 60 ATP(4-) [cytosol] + 0.01 chitin 1 g [cytosol] + 0.005 DNA 1 g [cytosol] + 0.1 glycogen 1 g [cytosol] + 60 water [cytosol] + 0.07 mannan 1 g [cytosol] + 0.04 phospholipid 1 g [cytosol] + 0.4 protein [cytosol] + 0.058 RNA 1 g [cytosol] + 0.015 Trehalose 1 g [cytosol] + 0.001 sterol [endoplasmic reticulum] + 0.0001 thiamine(+) triphosphate(4-) [cytosol] + 0.0001 riboflavin(1-) [cytosol] + 0.0001 biotinate [cytosol] + 0.0001 coenzyme A(4-) [cytosol] + 0.0001 (6S)-5,6,7,8-tetrahydrofolate [cytosol] => 60 ADP(3-) [cytosol] + biomass 1 gDCW [cytosol] + 60 H+ [cytosol] + 60 hydrogenphosphate [cytosol]